modelSCE_COL (edkerk/pcSecYeastSpecies): Transport (part 37 of 50)
Organism: Saccharomyces cerevisiae S288C
9744 reactions and 290 genes.
The model file names no subsystems; reactions are grouped by the subsystem or pathway that their identifiers have in BiGG, VMH, KEGG or MetaCyc, so a group may be only a fragment of its pathway.

reaction | equation | compartment | EC | gene rule | PMID
YNR067C_HDSVI_sec_Arf1p_Pep12p_Swa2p_Chc1p_Clc1p_Apl4p_Apl2p_Apm1p_Aps1p_complex: YNR067C M8 GNG G4 mature HDSVI Arf1p Pep12p Swa2p Chc1p Clc1p Apl4p Apl2p Apm1p Aps1p | H2O [cytoplasm] + GTP [cytoplasm] + YNR067C_M8_GNG_G4_mature [Golgi] → H+ [cytoplasm] + phosphate [cytoplasm] + GDP [cytoplasm] + YNR067C_M8_GNG_G4_mature [cell envelope] | several | - | - | -
YNR067C_HDSVII_sec_Vps1p_Chc1p_Clc1p_complex: YNR067C M8 GNG G4 mature HDSVII Vps1p Chc1p Clc1p | H2O [cytoplasm] + GTP [cytoplasm] + YNR067C_M8_GNG_G4_mature [cell envelope] → H+ [cytoplasm] + phosphate [cytoplasm] + GDP [cytoplasm] + YNR067C_folding [extracellular] | several | - | - | -
r_0370_4_complex_formation | YNR067C_folding [extracellular] → r_0370_4_complex [cytoplasm] | several | - | - | -
YNR072W_Post_translation_PSTA_sec_BIP_NEFS_complex | 14 H2O [cytoplasm] + 14 ATP [cytoplasm] + YNR072W_translocate_3 [cytoplasm] → 14 H+ [cytoplasm] + 14 phosphate [cytoplasm] + 14 ADP [cytoplasm] + YNR072W [endoplasmic reticulum] | several | - | - | -
YNR072W_ERADL_sec_Sbh1p_Sss1p_Ssh1p_Cdc48p_Ubx2p_Ufd1p_Npl4p_complex: YNR072W_Survaliancecplx formation of misfoled protein_Yos9p_Hrd1p_Hrd3p | 8 Ubiquitin_for_Transfer [cytoplasm] + YNR072W_misf_G5 [endoplasmic reticulum] → 8 Ubiquitin [cytoplasm] + YNR072W_misf_G6 [cytoplasm] | several | - | - | -
YNR072W_COPII_ERGL_sec_Sec13p_Sec31p_Sec16p_Sed4p_Sec5p_Sec17p_complex: YNR072W_COPII_common_ERGLA_Sec12p_Sar1p_Sec23p_Sec24p_Erv29p COPII formation | YNR072W_COP_coated [endoplasmic reticulum] → YNR072W_COP_coated [cytoplasm] | several | - | - | -
YNR072W_COPII_ERGL_sec_Ypt1p_Uso1p_bug1p_Bet3p_Bet5p_Trs20p_Trs23p_Trs31p_Trs33p_complex: YNR072W_COPII_common_ERGLA_Ypt1p_Uso1p_bug1p_Bet3p_Bet5p_Trs20p_Trs23p_Trs31p_Trs33p COPII fusion | H2O [cytoplasm] + GTP [cytoplasm] + YNR072W_COP_coated [cytoplasm] → H+ [cytoplasm] + phosphate [cytoplasm] + GDP [cytoplasm] + YNR072W [Golgi] | several | - | - | -
YNR072W_LDSV_sec_Arf1p_Sec3p_Sec5p_Sec6p_Sec8p_Sec10p_Sec15p_Exo70p_Exo84p_Sec4p_Chc1p_Clc1p_complex: YNR072W mature LDSV Arf1p Sec3p Sec5p Sec6p Sec8p Sec10p Sec15p Exo70p Exo84p Sec4p Chc1p Clc1p | H2O [cytoplasm] + GTP [cytoplasm] + YNR072W_mature [Golgi] → H+ [cytoplasm] + phosphate [cytoplasm] + GDP [cytoplasm] + YNR072W_folding [cell envelope] | several | - | - | -
r_1134_14_complex_formation | YNR072W_folding [cell envelope] → r_1134_14_complex [cytoplasm] | several | - | - | -
r_1139_14_complex_formation | YNR072W_folding [cell envelope] → r_1139_14_complex [cytoplasm] | several | - | - | -
r_1166_18_complex_formation | YNR072W_folding [cell envelope] → r_1166_18_complex [cytoplasm] | several | - | - | -
r_1717_4_fwd_complex_formation | YNR072W_folding [cell envelope] → r_1717_4_fwd_complex [cytoplasm] | several | - | - | -
r_1717_4_rvs_complex_formation | YNR072W_folding [cell envelope] → r_1717_4_rvs_complex [cytoplasm] | several | - | - | -
r_1908_4_fwd_complex_formation | YNR072W_folding [cell envelope] → r_1908_4_fwd_complex [cytoplasm] | several | - | - | -
r_1908_4_rvs_complex_formation | YNR072W_folding [cell envelope] → r_1908_4_rvs_complex [cytoplasm] | several | - | - | -
r_1910_14_fwd_complex_formation | YNR072W_folding [cell envelope] → r_1910_14_fwd_complex [cytoplasm] | several | - | - | -
r_1910_14_rvs_complex_formation | YNR072W_folding [cell envelope] → r_1910_14_rvs_complex [cytoplasm] | several | - | - | -
r_4395_14_fwd_complex_formation | YNR072W_folding [cell envelope] → r_4395_14_fwd_complex [cytoplasm] | several | - | - | -
r_4395_14_rvs_complex_formation | YNR072W_folding [cell envelope] → r_4395_14_rvs_complex [cytoplasm] | several | - | - | -
YOL011W_co_translation_TC_sec_SPC_complex: YOL011W Signal peptidase | H2O [cytoplasm] + YOL011W_translocate_3 [cytoplasm] → YOL011W [endoplasmic reticulum] + YOL011W_sp [endoplasmic reticulum] | several | - | - | -
YOL011W_export_sp_to_c: YOL011W_export sp to cytosol | YOL011W_sp [endoplasmic reticulum] → YOL011W_sp [cytoplasm] | several | - | - | -
YOL011W_GPIRII_sec_Bst1p_complex: YOL011W_GPI_removes the acyl chain from the inositol_Bst1p | YOL011W_GPI_G1 [endoplasmic reticulum] → palmitate [endoplasmic reticulum membrane] + YOL011W_GPI_G2 [endoplasmic reticulum] | several | - | - | -
YOL011W_ERADL_sec_Sbh1p_Sss1p_Ssh1p_Cdc48p_Ubx2p_Ufd1p_Npl4p_complex: YOL011W_GPI_G6_M9_Survaliancecplx formation of misfoled protein_Yos9p_Hrd1p_Hrd3p | 8 Ubiquitin_for_Transfer [cytoplasm] + YOL011W_GPI_G6_M9_misf_G5 [endoplasmic reticulum] → 8 Ubiquitin [cytoplasm] + YOL011W_GPI_G6_M9_misf_G6 [cytoplasm] | several | - | - | -
YOL011W_ERAD7A_sec_Dsk2p_Rad23p_Png1p_Uba1p_complex: YOL011W GPI G6 M9 ERAD sec Dsk2p Rad23p Png1p Uba1p complex | YOL011W_GPI_G6_M9_misf_G6 [cytoplasm] → 28 N-acetyl-alpha-D-glucosamine 1-phosphate [cytoplasm] + 98 D-mannose [endoplasmic reticulum] + YOL011W_misfolding [cytoplasm] | several | - | - | -
YOL011W_COPII_ERGL_sec_Sec13p_Sec31p_Sec16p_Sed4p_Sec5p_Sec17p_complex: YOL011W_GPI_G6_M8_COPII_GPI_ERGLB_Sec13p_Sec31p_Sec16p_Sed4p_Sec5p_Sec17p COPII formation | YOL011W_GPI_G6_M8_GPI_G1_COP [endoplasmic reticulum] → YOL011W_GPI_G6_M8_GPI_G2_COP [cytoplasm] | several | - | - | -
YOL011W_COPII_ERGL_sec_Ypt1p_Uso1p_bug1p_Bet3p_Bet5p_Trs20p_Trs23p_Trs31p_Trs33p_complex: YOL011W_GPI_G6_M8_COPII_GPI_ERGLB_Ypt1p_Uso1p_bug1p_Bet3p_Bet5p_Trs20p_Trs23p_Trs31p_Trs33p COPII fusion | H2O [cytoplasm] + GTP [cytoplasm] + YOL011W_GPI_G6_M8_GPI_G2_COP [cytoplasm] → H+ [cytoplasm] + phosphate [cytoplasm] + GDP [cytoplasm] + YOL011W_GPI_G6_M8 [Golgi] | several | - | - | -
YOL011W_LDSV_sec_Arf1p_Sec3p_Sec5p_Sec6p_Sec8p_Sec10p_Sec15p_Exo70p_Exo84p_Sec4p_Chc1p_Clc1p_complex: YOL011W GPI G6 M8 GNG G4 mature LDSV Arf1p Sec3p Sec5p Sec6p Sec8p Sec10p Sec15p Exo70p Exo84p Sec4p Chc1p Clc1p | H2O [cytoplasm] + GTP [cytoplasm] + YOL011W_GPI_G6_M8_GNG_G4_mature [Golgi] → H+ [cytoplasm] + phosphate [cytoplasm] + GDP [cytoplasm] + YOL011W_folding [cell envelope] | several | - | - | -
r_3058_2_complex_formation | YOL011W_folding [cell envelope] → r_3058_2_complex [cytoplasm] | several | - | - | -
r_3059_2_complex_formation | YOL011W_folding [cell envelope] → r_3059_2_complex [cytoplasm] | several | - | - | -
r_3060_2_complex_formation | YOL011W_folding [cell envelope] → r_3060_2_complex [cytoplasm] | several | - | - | -
r_3061_2_complex_formation | YOL011W_folding [cell envelope] → r_3061_2_complex [cytoplasm] | several | - | - | -
r_3062_2_complex_formation | YOL011W_folding [cell envelope] → r_3062_2_complex [cytoplasm] | several | - | - | -
r_3063_2_complex_formation | YOL011W_folding [cell envelope] → r_3063_2_complex [cytoplasm] | several | - | - | -
r_3064_2_complex_formation | YOL011W_folding [cell envelope] → r_3064_2_complex [cytoplasm] | several | - | - | -
r_3065_2_complex_formation | YOL011W_folding [cell envelope] → r_3065_2_complex [cytoplasm] | several | - | - | -
r_3066_2_complex_formation | YOL011W_folding [cell envelope] → r_3066_2_complex [cytoplasm] | several | - | - | -
r_3067_2_complex_formation | YOL011W_folding [cell envelope] → r_3067_2_complex [cytoplasm] | several | - | - | -
r_3068_2_complex_formation | YOL011W_folding [cell envelope] → r_3068_2_complex [cytoplasm] | several | - | - | -
r_3069_2_complex_formation | YOL011W_folding [cell envelope] → r_3069_2_complex [cytoplasm] | several | - | - | -
r_3070_complex_formation | YOL011W_folding [cell envelope] → r_3070_complex [cytoplasm] | several | - | - | -
r_3071_complex_formation | YOL011W_folding [cell envelope] → r_3071_complex [cytoplasm] | several | - | - | -
r_3072_complex_formation | YOL011W_folding [cell envelope] → r_3072_complex [cytoplasm] | several | - | - | -
r_3073_complex_formation | YOL011W_folding [cell envelope] → r_3073_complex [cytoplasm] | several | - | - | -
r_3074_complex_formation | YOL011W_folding [cell envelope] → r_3074_complex [cytoplasm] | several | - | - | -
r_3075_complex_formation | YOL011W_folding [cell envelope] → r_3075_complex [cytoplasm] | several | - | - | -
r_3076_complex_formation | YOL011W_folding [cell envelope] → r_3076_complex [cytoplasm] | several | - | - | -
r_3077_complex_formation | YOL011W_folding [cell envelope] → r_3077_complex [cytoplasm] | several | - | - | -
r_3078_complex_formation | YOL011W_folding [cell envelope] → r_3078_complex [cytoplasm] | several | - | - | -
r_3079_complex_formation | YOL011W_folding [cell envelope] → r_3079_complex [cytoplasm] | several | - | - | -
r_3080_complex_formation | YOL011W_folding [cell envelope] → r_3080_complex [cytoplasm] | several | - | - | -
r_3081_complex_formation | YOL011W_folding [cell envelope] → r_3081_complex [cytoplasm] | several | - | - | -
YOL020W_Post_translation_PSTA_sec_BIP_NEFS_complex | 15 H2O [cytoplasm] + 15 ATP [cytoplasm] + YOL020W_translocate_3 [cytoplasm] → 15 H+ [cytoplasm] + 15 phosphate [cytoplasm] + 15 ADP [cytoplasm] + YOL020W [endoplasmic reticulum] | several | - | - | -
YOL020W_ERADL_sec_Sbh1p_Sss1p_Ssh1p_Cdc48p_Ubx2p_Ufd1p_Npl4p_complex: YOL020W_Survaliancecplx formation of misfoled protein_Yos9p_Hrd1p_Hrd3p | 8 Ubiquitin_for_Transfer [cytoplasm] + YOL020W_misf_G5 [endoplasmic reticulum] → 8 Ubiquitin [cytoplasm] + YOL020W_misf_G6 [cytoplasm] | several | - | - | -
YOL020W_COPII_ERGL_sec_Sec13p_Sec31p_Sec16p_Sed4p_Sec5p_Sec17p_complex: YOL020W_COPII_common_ERGLA_Sec12p_Sar1p_Sec23p_Sec24p_Erv29p COPII formation | YOL020W_COP_coated [endoplasmic reticulum] → YOL020W_COP_coated [cytoplasm] | several | - | - | -
YOL020W_COPII_ERGL_sec_Ypt1p_Uso1p_bug1p_Bet3p_Bet5p_Trs20p_Trs23p_Trs31p_Trs33p_complex: YOL020W_COPII_common_ERGLA_Ypt1p_Uso1p_bug1p_Bet3p_Bet5p_Trs20p_Trs23p_Trs31p_Trs33p COPII fusion | H2O [cytoplasm] + GTP [cytoplasm] + YOL020W_COP_coated [cytoplasm] → H+ [cytoplasm] + phosphate [cytoplasm] + GDP [cytoplasm] + YOL020W [Golgi] | several | - | - | -
YOL020W_LDSV_sec_Arf1p_Sec3p_Sec5p_Sec6p_Sec8p_Sec10p_Sec15p_Exo70p_Exo84p_Sec4p_Chc1p_Clc1p_complex: YOL020W mature LDSV Arf1p Sec3p Sec5p Sec6p Sec8p Sec10p Sec15p Exo70p Exo84p Sec4p Chc1p Clc1p | H2O [cytoplasm] + GTP [cytoplasm] + YOL020W_mature [Golgi] → H+ [cytoplasm] + phosphate [cytoplasm] + GDP [cytoplasm] + YOL020W_folding [cell envelope] | several | - | - | -
r_1173_3_fwd_complex_formation | YOL020W_folding [cell envelope] → r_1173_3_fwd_complex [cytoplasm] | several | - | - | -
r_1173_3_rvs_complex_formation | YOL020W_folding [cell envelope] → r_1173_3_rvs_complex [cytoplasm] | several | - | - | -
r_1183_5_fwd_complex_formation | YOL020W_folding [cell envelope] → r_1183_5_fwd_complex [cytoplasm] | several | - | - | -
r_1183_5_rvs_complex_formation | YOL020W_folding [cell envelope] → r_1183_5_rvs_complex [cytoplasm] | several | - | - | -
r_1192_7_fwd_complex_formation | YOL020W_folding [cell envelope] → r_1192_7_fwd_complex [cytoplasm] | several | - | - | -
r_1192_7_rvs_complex_formation | YOL020W_folding [cell envelope] → r_1192_7_rvs_complex [cytoplasm] | several | - | - | -
r_1215_5_fwd_complex_formation | YOL020W_folding [cell envelope] → r_1215_5_fwd_complex [cytoplasm] | several | - | - | -
r_1215_5_rvs_complex_formation | YOL020W_folding [cell envelope] → r_1215_5_rvs_complex [cytoplasm] | several | - | - | -
r_1219_5_fwd_complex_formation | YOL020W_folding [cell envelope] → r_1219_5_fwd_complex [cytoplasm] | several | - | - | -
r_1219_5_rvs_complex_formation | YOL020W_folding [cell envelope] → r_1219_5_rvs_complex [cytoplasm] | several | - | - | -
r_1223_6_fwd_complex_formation | YOL020W_folding [cell envelope] → r_1223_6_fwd_complex [cytoplasm] | several | - | - | -
r_1223_6_rvs_complex_formation | YOL020W_folding [cell envelope] → r_1223_6_rvs_complex [cytoplasm] | several | - | - | -
YOL033W_importing_m: Importing YOL033W into m | YOL033W_peptide [cytoplasm] → YOL033W_peptide [mitochondrion] | several | - | - | -
YOL033W_subunit_export_m: export YOL033W subunit from m | YOL033W_subunit [mitochondrion] → YOL033W_subunit [cytoplasm] | several | - | - | -
YOL052C_importing_n: Importing YOL052C into n | YOL052C_peptide [cytoplasm] → YOL052C_peptide [nucleus] | several | - | - | -
YOL052C_subunit_export_n: export YOL052C subunit from n | YOL052C_subunit [nucleus] → YOL052C_subunit [cytoplasm] | several | - | - | -
YOL065C_Post_translation_PSTA_sec_BIP_NEFS_complex | 10 H2O [cytoplasm] + 10 ATP [cytoplasm] + YOL065C_translocate_3 [cytoplasm] → 10 H+ [cytoplasm] + 10 phosphate [cytoplasm] + 10 ADP [cytoplasm] + YOL065C [endoplasmic reticulum] | several | - | - | -
YOL065C_ERADL_sec_Sbh1p_Sss1p_Ssh1p_Cdc48p_Ubx2p_Ufd1p_Npl4p_complex: YOL065C_Survaliancecplx formation of misfoled protein_Yos9p_Hrd1p_Hrd3p | 8 Ubiquitin_for_Transfer [cytoplasm] + YOL065C_misf_G5 [endoplasmic reticulum] → 8 Ubiquitin [cytoplasm] + YOL065C_misf_G6 [cytoplasm] | several | - | - | -
YOL065C_COPII_ERGL_sec_Sec13p_Sec31p_Sec16p_Sed4p_Sec5p_Sec17p_complex: YOL065C_COPII_common_ERGLA_Sec12p_Sar1p_Sec23p_Sec24p_Erv29p COPII formation | YOL065C_COP_coated [endoplasmic reticulum] → YOL065C_COP_coated [cytoplasm] | several | - | - | -
YOL065C_COPII_ERGL_sec_Ypt1p_Uso1p_bug1p_Bet3p_Bet5p_Trs20p_Trs23p_Trs31p_Trs33p_complex: YOL065C_COPII_common_ERGLA_Ypt1p_Uso1p_bug1p_Bet3p_Bet5p_Trs20p_Trs23p_Trs31p_Trs33p COPII fusion | H2O [cytoplasm] + GTP [cytoplasm] + YOL065C_COP_coated [cytoplasm] → H+ [cytoplasm] + phosphate [cytoplasm] + GDP [cytoplasm] + YOL065C [Golgi] | several | - | - | -
YOL065C_GLER_COPI_formation_sec_Arf1p_Gea1p_Gea2p_Rer1p_Erd2p_Cop1p_Sec26p_Sec27p_Sec21p_Ret2p_Sec28p_Ret3p_complex: YOL065C mature GLER COPI formation Arf1p Gea1p Gea2p Rer1p Erd2p Cop1p Sec26p Sec27p Sec21p Ret2p Sec28p Ret3p | 2 H2O [cytoplasm] + 2 GTP [cytoplasm] + YOL065C_mature [Golgi] → 2 H+ [cytoplasm] + 2 phosphate [cytoplasm] + 2 GDP [cytoplasm] + YOL065C_mature_COPI_G1 [cytoplasm] | several | - | - | -
YOL065C_GLER_COPI_uncoating_and_fission_sec_Rer1p_Ret2p_Cop1p_Sec27p_Sec21p_Bet1p_complex: YOL065C mature GLER COPI uncoating and fission Rer1p Ret2p Cop1p Sec27p Sec21p Bet1p | YOL065C_mature_COPI_G1 [cytoplasm] → YOL065C_mature [endoplasmic reticulum] | several | - | - | -
YOL065C_GLER3_Final_demand: YOL065C_mature_GLER3_final demand | YOL065C_mature [endoplasmic reticulum] → YOL065C_folding [endoplasmic reticulum membrane] | several | - | - | -
r_3208_complex_formation | YOL065C_folding [endoplasmic reticulum membrane] → r_3208_complex [cytoplasm] | several | - | - | -
r_3209_complex_formation | YOL065C_folding [endoplasmic reticulum membrane] → r_3209_complex [cytoplasm] | several | - | - | -
r_3210_complex_formation | YOL065C_folding [endoplasmic reticulum membrane] → r_3210_complex [cytoplasm] | several | - | - | -
r_3211_complex_formation | YOL065C_folding [endoplasmic reticulum membrane] → r_3211_complex [cytoplasm] | several | - | - | -
r_3212_complex_formation | YOL065C_folding [endoplasmic reticulum membrane] → r_3212_complex [cytoplasm] | several | - | - | -
r_3213_complex_formation | YOL065C_folding [endoplasmic reticulum membrane] → r_3213_complex [cytoplasm] | several | - | - | -
r_3214_complex_formation | YOL065C_folding [endoplasmic reticulum membrane] → r_3214_complex [cytoplasm] | several | - | - | -
r_3215_complex_formation | YOL065C_folding [endoplasmic reticulum membrane] → r_3215_complex [cytoplasm] | several | - | - | -
YOL068C_importing_n: Importing YOL068C into n | YOL068C_peptide [cytoplasm] → YOL068C_peptide [nucleus] | several | - | - | -
YOL068C_subunit_export_n: export YOL068C subunit from n | YOL068C_subunit [nucleus] → YOL068C_subunit [cytoplasm] | several | - | - | -
YOL075C_Post_translation_PSTA_sec_BIP_NEFS_complex | 32 H2O [cytoplasm] + 32 ATP [cytoplasm] + YOL075C_translocate_3 [cytoplasm] → 32 H+ [cytoplasm] + 32 phosphate [cytoplasm] + 32 ADP [cytoplasm] + YOL075C [endoplasmic reticulum] | several | - | - | -
YOL075C_ERADL_sec_Sbh1p_Sss1p_Ssh1p_Cdc48p_Ubx2p_Ufd1p_Npl4p_complex: YOL075C_M9_Survaliancecplx formation of misfoled protein_Yos9p_Hrd1p_Hrd3p | 8 Ubiquitin_for_Transfer [cytoplasm] + YOL075C_M9_misf_G5 [endoplasmic reticulum] → 8 Ubiquitin [cytoplasm] + YOL075C_M9_misf_G6 [cytoplasm] | several | - | - | -
YOL075C_ERAD7A_sec_Dsk2p_Rad23p_Png1p_Uba1p_complex: YOL075C M9 ERAD sec Dsk2p Rad23p Png1p Uba1p complex | YOL075C_M9_misf_G6 [cytoplasm] → 18 N-acetyl-alpha-D-glucosamine 1-phosphate [cytoplasm] + 63 D-mannose [endoplasmic reticulum] + YOL075C_misfolding [cytoplasm] | several | - | - | -
YOL075C_COPII_ERGL_sec_Sec13p_Sec31p_Sec16p_Sed4p_Sec5p_Sec17p_complex: YOL075C_M8_COPII_common_ERGLA_Sec12p_Sar1p_Sec23p_Sec24p_Erv29p COPII formation | YOL075C_M8_COP_coated [endoplasmic reticulum] → YOL075C_M8_COP_coated [cytoplasm] | several | - | - | -
YOL075C_COPII_ERGL_sec_Ypt1p_Uso1p_bug1p_Bet3p_Bet5p_Trs20p_Trs23p_Trs31p_Trs33p_complex: YOL075C_M8_COPII_common_ERGLA_Ypt1p_Uso1p_bug1p_Bet3p_Bet5p_Trs20p_Trs23p_Trs31p_Trs33p COPII fusion | H2O [cytoplasm] + GTP [cytoplasm] + YOL075C_M8_COP_coated [cytoplasm] → H+ [cytoplasm] + phosphate [cytoplasm] + GDP [cytoplasm] + YOL075C_M8 [Golgi] | several | - | - | -
YOL075C_LDSV_sec_Arf1p_Sec3p_Sec5p_Sec6p_Sec8p_Sec10p_Sec15p_Exo70p_Exo84p_Sec4p_Chc1p_Clc1p_complex: YOL075C M8 GNG G4 mature LDSV Arf1p Sec3p Sec5p Sec6p Sec8p Sec10p Sec15p Exo70p Exo84p Sec4p Chc1p Clc1p | H2O [cytoplasm] + GTP [cytoplasm] + YOL075C_M8_GNG_G4_mature [Golgi] → H+ [cytoplasm] + phosphate [cytoplasm] + GDP [cytoplasm] + YOL075C_folding [cell envelope] | several | - | - | -
r_4225_2_fwd_complex_formation | YOL075C_folding [cell envelope] → r_4225_2_fwd_complex [cytoplasm] | several | - | - | -
r_4225_2_rvs_complex_formation | YOL075C_folding [cell envelope] → r_4225_2_rvs_complex [cytoplasm] | several | - | - | -
YOL077W_A_importing_m: Importing YOL077W_A into m | YOL077W_A_peptide [cytoplasm] → YOL077W_A_peptide [mitochondrion] | several | - | - | -
YOL077W_A_subunit_export_m: export YOL077W_A subunit from m | YOL077W_A_subunit [mitochondrion] → YOL077W_A_subunit [cytoplasm] | several | - | - | -
YOL092W_Post_translation_PSTA_sec_BIP_NEFS_complex | 8 H2O [cytoplasm] + 8 ATP [cytoplasm] + YOL092W_translocate_3 [cytoplasm] → 8 H+ [cytoplasm] + 8 phosphate [cytoplasm] + 8 ADP [cytoplasm] + YOL092W [endoplasmic reticulum] | several | - | - | -
YOL092W_ERADL_sec_Sbh1p_Sss1p_Ssh1p_Cdc48p_Ubx2p_Ufd1p_Npl4p_complex: YOL092W_M9_Survaliancecplx formation of misfoled protein_Yos9p_Hrd1p_Hrd3p | 8 Ubiquitin_for_Transfer [cytoplasm] + YOL092W_M9_misf_G5 [endoplasmic reticulum] → 8 Ubiquitin [cytoplasm] + YOL092W_M9_misf_G6 [cytoplasm] | several | - | - | -
YOL092W_ERAD7A_sec_Dsk2p_Rad23p_Png1p_Uba1p_complex: YOL092W M9 ERAD sec Dsk2p Rad23p Png1p Uba1p complex | YOL092W_M9_misf_G6 [cytoplasm] → 6 N-acetyl-alpha-D-glucosamine 1-phosphate [cytoplasm] + 21 D-mannose [endoplasmic reticulum] + YOL092W_misfolding [cytoplasm] | several | - | - | -
YOL092W_COPII_ERGL_sec_Sec13p_Sec31p_Sec16p_Sed4p_Sec5p_Sec17p_complex: YOL092W_M8_COPII_common_ERGLA_Sec12p_Sar1p_Sec23p_Sec24p_Erv29p COPII formation | YOL092W_M8_COP_coated [endoplasmic reticulum] → YOL092W_M8_COP_coated [cytoplasm] | several | - | - | -
YOL092W_COPII_ERGL_sec_Ypt1p_Uso1p_bug1p_Bet3p_Bet5p_Trs20p_Trs23p_Trs31p_Trs33p_complex: YOL092W_M8_COPII_common_ERGLA_Ypt1p_Uso1p_bug1p_Bet3p_Bet5p_Trs20p_Trs23p_Trs31p_Trs33p COPII fusion | H2O [cytoplasm] + GTP [cytoplasm] + YOL092W_M8_COP_coated [cytoplasm] → H+ [cytoplasm] + phosphate [cytoplasm] + GDP [cytoplasm] + YOL092W_M8 [Golgi] | several | - | - | -
YOL092W_ALPtransport_sec_Apl6p_Aps3p_Apm3p_Apl5p_Vam3p_Clc1p_Chc1p_Arf1p_Swa2p_Vps1p_complex: YOL092W_M8_GNG_G4_mature_Direct vacuol transit pathway_Apl6p_Aps3p_Apm3p_Apl5p_Vam3p_Clc1p_Chc1p_Arf1p_Swa2p_Vps1p | 4 H2O [cytoplasm] + 4 GTP [cytoplasm] + YOL092W_M8_GNG_G4_mature [Golgi] → 4 H+ [cytoplasm] + 4 phosphate [cytoplasm] + 4 GDP [cytoplasm] + YOL092W_folding [vacuolar membrane] | several | - | - | -
r_1185_1_complex_formation | YOL092W_folding [vacuolar membrane] → r_1185_1_complex [cytoplasm] | several | - | - | -
r_1200_1_complex_formation | YOL092W_folding [vacuolar membrane] → r_1200_1_complex [cytoplasm] | several | - | - | -
r_1212_1_complex_formation | YOL092W_folding [vacuolar membrane] → r_1212_1_complex [cytoplasm] | several | - | - | -
YOL096C_importing_m: Importing YOL096C into m | YOL096C_peptide [cytoplasm] → YOL096C_peptide [mitochondrion] | several | - | - | -
YOL096C_subunit_export_m: export YOL096C subunit from m | YOL096C_subunit [mitochondrion] → YOL096C_subunit [cytoplasm] | several | - | - | -
YOL103W_Post_translation_PSTA_sec_BIP_NEFS_complex | 15 H2O [cytoplasm] + 15 ATP [cytoplasm] + YOL103W_translocate_3 [cytoplasm] → 15 H+ [cytoplasm] + 15 phosphate [cytoplasm] + 15 ADP [cytoplasm] + YOL103W [endoplasmic reticulum] | several | - | - | -
YOL103W_ERADL_sec_Sbh1p_Sss1p_Ssh1p_Cdc48p_Ubx2p_Ufd1p_Npl4p_complex: YOL103W_M9_Survaliancecplx formation of misfoled protein_Yos9p_Hrd1p_Hrd3p | 8 Ubiquitin_for_Transfer [cytoplasm] + YOL103W_M9_misf_G5 [endoplasmic reticulum] → 8 Ubiquitin [cytoplasm] + YOL103W_M9_misf_G6 [cytoplasm] | several | - | - | -
YOL103W_ERAD7A_sec_Dsk2p_Rad23p_Png1p_Uba1p_complex: YOL103W M9 ERAD sec Dsk2p Rad23p Png1p Uba1p complex | YOL103W_M9_misf_G6 [cytoplasm] → 2 N-acetyl-alpha-D-glucosamine 1-phosphate [cytoplasm] + 7 D-mannose [endoplasmic reticulum] + YOL103W_misfolding [cytoplasm] | several | - | - | -
YOL103W_COPII_ERGL_sec_Sec13p_Sec31p_Sec16p_Sed4p_Sec5p_Sec17p_complex: YOL103W_M8_COPII_common_ERGLA_Sec12p_Sar1p_Sec23p_Sec24p_Erv29p COPII formation | YOL103W_M8_COP_coated [endoplasmic reticulum] → YOL103W_M8_COP_coated [cytoplasm] | several | - | - | -
YOL103W_COPII_ERGL_sec_Ypt1p_Uso1p_bug1p_Bet3p_Bet5p_Trs20p_Trs23p_Trs31p_Trs33p_complex: YOL103W_M8_COPII_common_ERGLA_Ypt1p_Uso1p_bug1p_Bet3p_Bet5p_Trs20p_Trs23p_Trs31p_Trs33p COPII fusion | H2O [cytoplasm] + GTP [cytoplasm] + YOL103W_M8_COP_coated [cytoplasm] → H+ [cytoplasm] + phosphate [cytoplasm] + GDP [cytoplasm] + YOL103W_M8 [Golgi] | several | - | - | -
YOL103W_LDSV_sec_Arf1p_Sec3p_Sec5p_Sec6p_Sec8p_Sec10p_Sec15p_Exo70p_Exo84p_Sec4p_Chc1p_Clc1p_complex: YOL103W M8 GNG G4 mature LDSV Arf1p Sec3p Sec5p Sec6p Sec8p Sec10p Sec15p Exo70p Exo84p Sec4p Chc1p Clc1p | H2O [cytoplasm] + GTP [cytoplasm] + YOL103W_M8_GNG_G4_mature [Golgi] → H+ [cytoplasm] + phosphate [cytoplasm] + GDP [cytoplasm] + YOL103W_folding [cell envelope] | several | - | - | -
r_1177_2_complex_formation | YOL103W_folding [cell envelope] → r_1177_2_complex [cytoplasm] | several | - | - | -
YOL122C_Post_translation_PSTA_sec_BIP_NEFS_complex | 14 H2O [cytoplasm] + 14 ATP [cytoplasm] + YOL122C_translocate_3 [cytoplasm] → 14 H+ [cytoplasm] + 14 phosphate [cytoplasm] + 14 ADP [cytoplasm] + YOL122C [endoplasmic reticulum] | several | - | - | -
YOL122C_ERADL_sec_Sbh1p_Sss1p_Ssh1p_Cdc48p_Ubx2p_Ufd1p_Npl4p_complex: YOL122C_Survaliancecplx formation of misfoled protein_Yos9p_Hrd1p_Hrd3p | 8 Ubiquitin_for_Transfer [cytoplasm] + YOL122C_misf_G5 [endoplasmic reticulum] → 8 Ubiquitin [cytoplasm] + YOL122C_misf_G6 [cytoplasm] | several | - | - | -
YOL122C_COPII_ERGL_sec_Sec13p_Sec31p_Sec16p_Sed4p_Sec5p_Sec17p_complex: YOL122C_COPII_common_ERGLA_Sec12p_Sar1p_Sec23p_Sec24p_Erv29p COPII formation | YOL122C_COP_coated [endoplasmic reticulum] → YOL122C_COP_coated [cytoplasm] | several | - | - | -
YOL122C_COPII_ERGL_sec_Ypt1p_Uso1p_bug1p_Bet3p_Bet5p_Trs20p_Trs23p_Trs31p_Trs33p_complex: YOL122C_COPII_common_ERGLA_Ypt1p_Uso1p_bug1p_Bet3p_Bet5p_Trs20p_Trs23p_Trs31p_Trs33p COPII fusion | H2O [cytoplasm] + GTP [cytoplasm] + YOL122C_COP_coated [cytoplasm] → H+ [cytoplasm] + phosphate [cytoplasm] + GDP [cytoplasm] + YOL122C [Golgi] | several | - | - | -
YOL122C_LDSV_sec_Arf1p_Sec3p_Sec5p_Sec6p_Sec8p_Sec10p_Sec15p_Exo70p_Exo84p_Sec4p_Chc1p_Clc1p_complex: YOL122C mature LDSV Arf1p Sec3p Sec5p Sec6p Sec8p Sec10p Sec15p Exo70p Exo84p Sec4p Chc1p Clc1p | H2O [cytoplasm] + GTP [cytoplasm] + YOL122C_mature [Golgi] → H+ [cytoplasm] + phosphate [cytoplasm] + GDP [cytoplasm] + YOL122C_folding [cell envelope] | several | - | - | -
r_4587_fwd_complex_formation | YOL122C_folding [cell envelope] → r_4587_fwd_complex [cytoplasm] | several | - | - | -
r_4587_rvs_complex_formation | YOL122C_folding [cell envelope] → r_4587_rvs_complex [cytoplasm] | several | - | - | -
r_4589_fwd_complex_formation | YOL122C_folding [cell envelope] → r_4589_fwd_complex [cytoplasm] | several | - | - | -
r_4589_rvs_complex_formation | YOL122C_folding [cell envelope] → r_4589_rvs_complex [cytoplasm] | several | - | - | -
YOL130W_Post_translation_PSTA_sec_BIP_NEFS_complex | 22 H2O [cytoplasm] + 22 ATP [cytoplasm] + YOL130W_translocate_3 [cytoplasm] → 22 H+ [cytoplasm] + 22 phosphate [cytoplasm] + 22 ADP [cytoplasm] + YOL130W [endoplasmic reticulum] | several | - | - | -
YOL130W_ERADL_sec_Sbh1p_Sss1p_Ssh1p_Cdc48p_Ubx2p_Ufd1p_Npl4p_complex: YOL130W_Survaliancecplx formation of misfoled protein_Yos9p_Hrd1p_Hrd3p | 8 Ubiquitin_for_Transfer [cytoplasm] + YOL130W_misf_G5 [endoplasmic reticulum] → 8 Ubiquitin [cytoplasm] + YOL130W_misf_G6 [cytoplasm] | several | - | - | -
YOL130W_COPII_ERGL_sec_Sec13p_Sec31p_Sec16p_Sed4p_Sec5p_Sec17p_complex: YOL130W_COPII_common_ERGLA_Sec12p_Sar1p_Sec23p_Sec24p_Erv29p COPII formation | YOL130W_COP_coated [endoplasmic reticulum] → YOL130W_COP_coated [cytoplasm] | several | - | - | -
YOL130W_COPII_ERGL_sec_Ypt1p_Uso1p_bug1p_Bet3p_Bet5p_Trs20p_Trs23p_Trs31p_Trs33p_complex: YOL130W_COPII_common_ERGLA_Ypt1p_Uso1p_bug1p_Bet3p_Bet5p_Trs20p_Trs23p_Trs31p_Trs33p COPII fusion | H2O [cytoplasm] + GTP [cytoplasm] + YOL130W_COP_coated [cytoplasm] → H+ [cytoplasm] + phosphate [cytoplasm] + GDP [cytoplasm] + YOL130W [Golgi] | several | - | - | -
YOL130W_LDSV_sec_Arf1p_Sec3p_Sec5p_Sec6p_Sec8p_Sec10p_Sec15p_Exo70p_Exo84p_Sec4p_Chc1p_Clc1p_complex: YOL130W mature LDSV Arf1p Sec3p Sec5p Sec6p Sec8p Sec10p Sec15p Exo70p Exo84p Sec4p Chc1p Clc1p | H2O [cytoplasm] + GTP [cytoplasm] + YOL130W_mature [Golgi] → H+ [cytoplasm] + phosphate [cytoplasm] + GDP [cytoplasm] + YOL130W_folding [cell envelope] | several | - | - | -
r_4592_2_fwd_complex_formation | YOL130W_folding [cell envelope] → r_4592_2_fwd_complex [cytoplasm] | several | - | - | -
r_4592_2_rvs_complex_formation | YOL130W_folding [cell envelope] → r_4592_2_rvs_complex [cytoplasm] | several | - | - | -
YOL140W_importing_m: Importing YOL140W into m | YOL140W_peptide [cytoplasm] → YOL140W_peptide [mitochondrion] | several | - | - | -
YOL140W_subunit_export_m: export YOL140W subunit from m | YOL140W_subunit [mitochondrion] → YOL140W_subunit [cytoplasm] | several | - | - | -
YOL143C_importing_n: Importing YOL143C into n | YOL143C_peptide [cytoplasm] → YOL143C_peptide [nucleus] | several | - | - | -
YOL143C_subunit_export_n: export YOL143C subunit from n | YOL143C_subunit [nucleus] → YOL143C_subunit [cytoplasm] | several | - | - | -
YOL152W_Post_translation_PSTA_sec_BIP_NEFS_complex | 16 H2O [cytoplasm] + 16 ATP [cytoplasm] + YOL152W_translocate_3 [cytoplasm] → 16 H+ [cytoplasm] + 16 phosphate [cytoplasm] + 16 ADP [cytoplasm] + YOL152W [endoplasmic reticulum] | several | - | - | -
YOL152W_ERADL_sec_Sbh1p_Sss1p_Ssh1p_Cdc48p_Ubx2p_Ufd1p_Npl4p_complex: YOL152W_Survaliancecplx formation of misfoled protein_Yos9p_Hrd1p_Hrd3p | 8 Ubiquitin_for_Transfer [cytoplasm] + YOL152W_misf_G5 [endoplasmic reticulum] → 8 Ubiquitin [cytoplasm] + YOL152W_misf_G6 [cytoplasm] | several | - | - | -
YOL152W_COPII_ERGL_sec_Sec13p_Sec31p_Sec16p_Sed4p_Sec5p_Sec17p_complex: YOL152W_COPII_common_ERGLA_Sec12p_Sar1p_Sec23p_Sec24p_Erv29p COPII formation | YOL152W_COP_coated [endoplasmic reticulum] → YOL152W_COP_coated [cytoplasm] | several | - | - | -
YOL152W_COPII_ERGL_sec_Ypt1p_Uso1p_bug1p_Bet3p_Bet5p_Trs20p_Trs23p_Trs31p_Trs33p_complex: YOL152W_COPII_common_ERGLA_Ypt1p_Uso1p_bug1p_Bet3p_Bet5p_Trs20p_Trs23p_Trs31p_Trs33p COPII fusion | H2O [cytoplasm] + GTP [cytoplasm] + YOL152W_COP_coated [cytoplasm] → H+ [cytoplasm] + phosphate [cytoplasm] + GDP [cytoplasm] + YOL152W [Golgi] | several | - | - | -
YOL152W_LDSV_sec_Arf1p_Sec3p_Sec5p_Sec6p_Sec8p_Sec10p_Sec15p_Exo70p_Exo84p_Sec4p_Chc1p_Clc1p_complex: YOL152W mature LDSV Arf1p Sec3p Sec5p Sec6p Sec8p Sec10p Sec15p Exo70p Exo84p Sec4p Chc1p Clc1p | H2O [cytoplasm] + GTP [cytoplasm] + YOL152W_mature [Golgi] → H+ [cytoplasm] + phosphate [cytoplasm] + GDP [cytoplasm] + YOL152W_folding [cell envelope] | several | - | - | -
r_4275_5_fwd_complex_formation | YOL152W_folding [cell envelope] → r_4275_5_fwd_complex [cytoplasm] | several | - | - | -
r_4275_5_rvs_complex_formation | YOL152W_folding [cell envelope] → r_4275_5_rvs_complex [cytoplasm] | several | - | - | -
YOL156W_Post_translation_PSTA_sec_BIP_NEFS_complex | 14 H2O [cytoplasm] + 14 ATP [cytoplasm] + YOL156W_translocate_3 [cytoplasm] → 14 H+ [cytoplasm] + 14 phosphate [cytoplasm] + 14 ADP [cytoplasm] + YOL156W [endoplasmic reticulum] | several | - | - | -
YOL156W_ERADL_sec_Sbh1p_Sss1p_Ssh1p_Cdc48p_Ubx2p_Ufd1p_Npl4p_complex: YOL156W_M9_Survaliancecplx formation of misfoled protein_Yos9p_Hrd1p_Hrd3p | 8 Ubiquitin_for_Transfer [cytoplasm] + YOL156W_M9_misf_G5 [endoplasmic reticulum] → 8 Ubiquitin [cytoplasm] + YOL156W_M9_misf_G6 [cytoplasm] | several | - | - | -
YOL156W_ERAD7A_sec_Dsk2p_Rad23p_Png1p_Uba1p_complex: YOL156W M9 ERAD sec Dsk2p Rad23p Png1p Uba1p complex | YOL156W_M9_misf_G6 [cytoplasm] → 4 N-acetyl-alpha-D-glucosamine 1-phosphate [cytoplasm] + 14 D-mannose [endoplasmic reticulum] + YOL156W_misfolding [cytoplasm] | several | - | - | -
YOL156W_COPII_ERGL_sec_Sec13p_Sec31p_Sec16p_Sed4p_Sec5p_Sec17p_complex: YOL156W_M8_COPII_common_ERGLA_Sec12p_Sar1p_Sec23p_Sec24p_Erv29p COPII formation | YOL156W_M8_COP_coated [endoplasmic reticulum] → YOL156W_M8_COP_coated [cytoplasm] | several | - | - | -
YOL156W_COPII_ERGL_sec_Ypt1p_Uso1p_bug1p_Bet3p_Bet5p_Trs20p_Trs23p_Trs31p_Trs33p_complex: YOL156W_M8_COPII_common_ERGLA_Ypt1p_Uso1p_bug1p_Bet3p_Bet5p_Trs20p_Trs23p_Trs31p_Trs33p COPII fusion | H2O [cytoplasm] + GTP [cytoplasm] + YOL156W_M8_COP_coated [cytoplasm] → H+ [cytoplasm] + phosphate [cytoplasm] + GDP [cytoplasm] + YOL156W_M8 [Golgi] | several | - | - | -
YOL156W_LDSV_sec_Arf1p_Sec3p_Sec5p_Sec6p_Sec8p_Sec10p_Sec15p_Exo70p_Exo84p_Sec4p_Chc1p_Clc1p_complex: YOL156W M8 GNG G4 mature LDSV Arf1p Sec3p Sec5p Sec6p Sec8p Sec10p Sec15p Exo70p Exo84p Sec4p Chc1p Clc1p | H2O [cytoplasm] + GTP [cytoplasm] + YOL156W_M8_GNG_G4_mature [Golgi] → H+ [cytoplasm] + phosphate [cytoplasm] + GDP [cytoplasm] + YOL156W_folding [cell envelope] | several | - | - | -
r_1134_15_complex_formation | YOL156W_folding [cell envelope] → r_1134_15_complex [cytoplasm] | several | - | - | -
r_1135_6_complex_formation | YOL156W_folding [cell envelope] → r_1135_6_complex [cytoplasm] | several | - | - | -
r_1139_15_complex_formation | YOL156W_folding [cell envelope] → r_1139_15_complex [cytoplasm] | several | - | - | -
r_1166_19_complex_formation | YOL156W_folding [cell envelope] → r_1166_19_complex [cytoplasm] | several | - | - | -
r_1910_15_fwd_complex_formation | YOL156W_folding [cell envelope] → r_1910_15_fwd_complex [cytoplasm] | several | - | - | -
r_1910_15_rvs_complex_formation | YOL156W_folding [cell envelope] → r_1910_15_rvs_complex [cytoplasm] | several | - | - | -
r_4395_15_fwd_complex_formation | YOL156W_folding [cell envelope] → r_4395_15_fwd_complex [cytoplasm] | several | - | - | -
r_4395_15_rvs_complex_formation | YOL156W_folding [cell envelope] → r_4395_15_rvs_complex [cytoplasm] | several | - | - | -
YOR002W_Post_translation_PSTA_sec_BIP_NEFS_complex | 14 H2O [cytoplasm] + 14 ATP [cytoplasm] + YOR002W_translocate_3 [cytoplasm] → 14 H+ [cytoplasm] + 14 phosphate [cytoplasm] + 14 ADP [cytoplasm] + YOR002W [endoplasmic reticulum] | several | - | - | -
YOR002W_ERADM_sec_Sbh1p_Sss1p_Ssh1p_Cdc48p_Ubx2p_Ufd1p_Npl4p_complex | 8 Ubiquitin_for_Transfer [cytoplasm] + YOR002W_misf_G5 [endoplasmic reticulum] → 8 Ubiquitin [cytoplasm] + YOR002W_misf_G6 [cytoplasm] | several | - | - | -
YOR002W_COPII_ERGL_sec_Sec13p_Sec31p_Sec16p_Sed4p_Sec5p_Sec17p_complex: YOR002W_COPII_common_ERGLA_Sec12p_Sar1p_Sec23p_Sec24p_Erv29p COPII formation | YOR002W_COP_coated [endoplasmic reticulum] → YOR002W_COP_coated [cytoplasm] | several | - | - | -
YOR002W_COPII_ERGL_sec_Ypt1p_Uso1p_bug1p_Bet3p_Bet5p_Trs20p_Trs23p_Trs31p_Trs33p_complex: YOR002W_COPII_common_ERGLA_Ypt1p_Uso1p_bug1p_Bet3p_Bet5p_Trs20p_Trs23p_Trs31p_Trs33p COPII fusion | H2O [cytoplasm] + GTP [cytoplasm] + YOR002W_COP_coated [cytoplasm] → H+ [cytoplasm] + phosphate [cytoplasm] + GDP [cytoplasm] + YOR002W [Golgi] | several | - | - | -
YOR002W_GLER_COPI_formation_sec_Arf1p_Gea1p_Gea2p_Rer1p_Erd2p_Cop1p_Sec26p_Sec27p_Sec21p_Ret2p_Sec28p_Ret3p_complex: YOR002W mature GLER COPI formation Arf1p Gea1p Gea2p Rer1p Erd2p Cop1p Sec26p Sec27p Sec21p Ret2p Sec28p Ret3p | 2 H2O [cytoplasm] + 2 GTP [cytoplasm] + YOR002W_mature [Golgi] → 2 H+ [cytoplasm] + 2 phosphate [cytoplasm] + 2 GDP [cytoplasm] + YOR002W_mature_COPI_G1 [cytoplasm] | several | - | - | -
YOR002W_GLER_COPI_uncoating_and_fission_sec_Rer1p_Ret2p_Cop1p_Sec27p_Sec21p_Bet1p_complex: YOR002W mature GLER COPI uncoating and fission Rer1p Ret2p Cop1p Sec27p Sec21p Bet1p | YOR002W_mature_COPI_G1 [cytoplasm] → YOR002W_mature [endoplasmic reticulum] | several | - | - | -
YOR002W_GLER3_Final_demand: YOR002W_mature_GLER3_final demand | YOR002W_mature [endoplasmic reticulum] → YOR002W_folding [endoplasmic reticulum membrane] | several | - | - | -
r_4320_fwd_complex_formation | YOR002W_folding [endoplasmic reticulum membrane] → r_4320_fwd_complex [cytoplasm] | several | - | - | -
r_4320_rvs_complex_formation | YOR002W_folding [endoplasmic reticulum membrane] → r_4320_rvs_complex [cytoplasm] | several | - | - | -
r_4688_complex_formation | YOR002W_folding [endoplasmic reticulum membrane] → r_4688_complex [cytoplasm] | several | - | - | -
YOR011W_Post_translation_PSTA_sec_BIP_NEFS_complex | 35 H2O [cytoplasm] + 35 ATP [cytoplasm] + YOR011W_translocate_3 [cytoplasm] → 35 H+ [cytoplasm] + 35 phosphate [cytoplasm] + 35 ADP [cytoplasm] + YOR011W [endoplasmic reticulum] | several | - | - | -
YOR011W_ERADL_sec_Sbh1p_Sss1p_Ssh1p_Cdc48p_Ubx2p_Ufd1p_Npl4p_complex: YOR011W_Survaliancecplx formation of misfoled protein_Yos9p_Hrd1p_Hrd3p | 8 Ubiquitin_for_Transfer [cytoplasm] + YOR011W_misf_G5 [endoplasmic reticulum] → 8 Ubiquitin [cytoplasm] + YOR011W_misf_G6 [cytoplasm] | several | - | - | -
YOR011W_COPII_ERGL_sec_Sec13p_Sec31p_Sec16p_Sed4p_Sec5p_Sec17p_complex: YOR011W_COPII_common_ERGLA_Sec12p_Sar1p_Sec23p_Sec24p_Erv29p COPII formation | YOR011W_COP_coated [endoplasmic reticulum] → YOR011W_COP_coated [cytoplasm] | several | - | - | -
YOR011W_COPII_ERGL_sec_Ypt1p_Uso1p_bug1p_Bet3p_Bet5p_Trs20p_Trs23p_Trs31p_Trs33p_complex: YOR011W_COPII_common_ERGLA_Ypt1p_Uso1p_bug1p_Bet3p_Bet5p_Trs20p_Trs23p_Trs31p_Trs33p COPII fusion | H2O [cytoplasm] + GTP [cytoplasm] + YOR011W_COP_coated [cytoplasm] → H+ [cytoplasm] + phosphate [cytoplasm] + GDP [cytoplasm] + YOR011W [Golgi] | several | - | - | -
YOR011W_LDSV_sec_Arf1p_Sec3p_Sec5p_Sec6p_Sec8p_Sec10p_Sec15p_Exo70p_Exo84p_Sec4p_Chc1p_Clc1p_complex: YOR011W mature LDSV Arf1p Sec3p Sec5p Sec6p Sec8p Sec10p Sec15p Exo70p Exo84p Sec4p Chc1p Clc1p | H2O [cytoplasm] + GTP [cytoplasm] + YOR011W_mature [Golgi] → H+ [cytoplasm] + phosphate [cytoplasm] + GDP [cytoplasm] + YOR011W_folding [cell envelope] | several | - | - | -
r_1146_2_fwd_complex_formation | YOR011W_folding [cell envelope] → r_1146_2_fwd_complex [cytoplasm] | several | - | - | -
r_1146_2_rvs_complex_formation | YOR011W_folding [cell envelope] → r_1146_2_rvs_complex [cytoplasm] | several | - | - | -
r_1147_2_fwd_complex_formation | YOR011W_folding [cell envelope] → r_1147_2_fwd_complex [cytoplasm] | several | - | - | -
r_1147_2_rvs_complex_formation | YOR011W_folding [cell envelope] → r_1147_2_rvs_complex [cytoplasm] | several | - | - | -
r_1148_2_fwd_complex_formation | YOR011W_folding [cell envelope] → r_1148_2_fwd_complex [cytoplasm] | several | - | - | -
r_1148_2_rvs_complex_formation | YOR011W_folding [cell envelope] → r_1148_2_rvs_complex [cytoplasm] | several | - | - | -
r_1161_2_fwd_complex_formation | YOR011W_folding [cell envelope] → r_1161_2_fwd_complex [cytoplasm] | several | - | - | -
r_1161_2_rvs_complex_formation | YOR011W_folding [cell envelope] → r_1161_2_rvs_complex [cytoplasm] | several | - | - | -
r_1162_2_fwd_complex_formation | YOR011W_folding [cell envelope] → r_1162_2_fwd_complex [cytoplasm] | several | - | - | -
r_1162_2_rvs_complex_formation | YOR011W_folding [cell envelope] → r_1162_2_rvs_complex [cytoplasm] | several | - | - | -
r_1225_2_fwd_complex_formation | YOR011W_folding [cell envelope] → r_1225_2_fwd_complex [cytoplasm] | several | - | - | -
r_1225_2_rvs_complex_formation | YOR011W_folding [cell envelope] → r_1225_2_rvs_complex [cytoplasm] | several | - | - | -
r_1278_2_fwd_complex_formation | YOR011W_folding [cell envelope] → r_1278_2_fwd_complex [cytoplasm] | several | - | - | -
r_1278_2_rvs_complex_formation | YOR011W_folding [cell envelope] → r_1278_2_rvs_complex [cytoplasm] | several | - | - | -
r_1760_2_fwd_complex_formation | YOR011W_folding [cell envelope] → r_1760_2_fwd_complex [cytoplasm] | several | - | - | -
r_1760_2_rvs_complex_formation | YOR011W_folding [cell envelope] → r_1760_2_rvs_complex [cytoplasm] | several | - | - | -
r_2107_2_fwd_complex_formation | YOR011W_folding [cell envelope] → r_2107_2_fwd_complex [cytoplasm] | several | - | - | -
r_2107_2_rvs_complex_formation | YOR011W_folding [cell envelope] → r_2107_2_rvs_complex [cytoplasm] | several | - | - | -